AGORA2 Streptococcus agalactiae GB00241: Cholesterol metabolism
Organism: Streptococcus agalactiae GB00241
4 reactions and 3 genes.

reaction | equation | compartment | EC | gene rule | PMID
Dimethylallyltranstransferase | Dimethylallyl diphosphate + Isopentenyl diphosphate => Geranyl diphosphate + Diphosphate | cytosol | 2.5.1.1 | unknown gene and SAG0319_RS118425 and unknown genes | -
Geranyltranstransferase | Geranyl diphosphate + Isopentenyl diphosphate => Farnesyl diphosphate + Diphosphate | cytosol | 2.5.1.10 | unknown genes and SAG0319_RS118425) or SAG0319_RS118425 | -
Farnesyltranstransferase | Farnesyl diphosphate + Isopentenyl diphosphate => 2-trans,6-trans,10-trans-geranylgeranyl diphosphate(3-) + Diphosphate | cytosol | 2.5.1.29 | SAG0319_RS115490 | -
Farnesyltranstransferase (Trans, Trans, Cis-Geranylgeranyl Diphosphate-Generating) | Farnesyl diphosphate + Isopentenyl diphosphate => Diphosphate + trans,trans,cis-Geranylgeranyl diphosphate | cytosol | 2.5.1.- | SAG0319_RS117905 | -

Genes: SAG0319_RS118425, SAG0319_RS115490, SAG0319_RS117905